Cardiolipin Biosynthesis CL(a-13:0/17:0/i-19:0/24:0) (SMP0664885)

Organism: Rattus norvegicus
Category: Metabolite Pathway / Metabolic
Propagated by homology from SMP0224374

Description:
Cardiolipin (CL) is an important component of the inner mitochondrial membrane where it constitutes about 20% of the total lipid composition. It is essential for the optimal function of numerous enzymes that are involved in mitochondrial energy metabolism (Wikipedia). Cardiolipin biosynthesis occurs mainly in the mitochondria, but there also exists an alternative synthesis route for CDP-diacylglycerol that takes place in the endoplasmic reticulum. This second route may supplement this pathway. All membrane-localized enzymes are coloured dark green in the image. First, dihydroxyacetone phosphate (or glycerone phosphate) from glycolysis is used by the cytosolic enzyme glycerol-3-phosphate dehydrogenase [NAD(+)] to synthesize sn-glycerol 3-phosphate. Second, the mitochondrial outer membrane enzyme glycerol-3-phosphate acyltransferase esterifies an acyl-group to the sn-1 position of sn-glycerol 3-phosphate to form 1-acyl-sn-glycerol 3-phosphate (lysophosphatidic acid or LPA). Third, the enzyme 1-acyl-sn-glycerol-3-phosphate acyltransferase converts LPA into phosphatidic acid (PA or 1,2-diacyl-sn-glycerol 3-phosphate) by esterifying an acyl-group to the sn-2 position of the glycerol backbone. PA is then transferred to the inner mitochondrial membrane to continue cardiolipin synthesis. Fourth, magnesium-dependent phosphatidate cytidylyltransferase catalyzes the conversion of PA into CDP-diacylglycerol. Fifth, CDP-diacylglycerol--glycerol-3-phosphate 3-phosphatidyltransferase synthesizes phosphatidylglycerophosphate (PGP). Sixth, phosphatidylglycerophosphatase and protein-tyrosine phosphatase dephosphorylates PGP to form phosphatidylglycerol (PG). Last, cardiolipin synthase catalyzes the synthesis of cardiolipin by transferring a phosphatidyl group from a second CDP-diacylglycerol to PG. It requires a divalent metal cation cofactor.

References:
PMID 15057822, PMID 22673903, PMID 15489334, PMID 15632090